EMBL GEMs Lactobacillus coleohominis 101 4 CHN: Inorganic Ion Transport and Metabolism
Organism: Lactobacillus coleohominis 101 4 CHN
19 reactions and 7 genes.
The model file names no subsystems; reactions are grouped by the subsystem or pathway that their identifiers have in BiGG, VMH, KEGG or MetaCyc, so a group may be only a fragment of its pathway.

1. Chloride transport out via proton antiport (2:1) (periplasm) (CLt3_2pp)
   H+ [cytosol] + 2 Chloride [periplasm] => 2 Chloride [cytosol] + H+ [periplasm]
   Genes: ACZ0OD_RS02950 [WP_040455984_1] or WP_081443413.1

2. Iron (II) transport via ABC system (periplasm) (FE2abcpp)
   ATP [cytosol] + H2O [cytosol] + Fe2+ [periplasm] => ADP [cytosol] + Fe2+ [cytosol] + H+ [cytosol] + Phosphate [cytosol]
   Genes: WP_006915909.1

3. Ferroxidase (FEROpp), EC 1.16.3.1
   4 Fe2+ + 4 H+ + O2 => 4 Fe3+ + 2 H2O  (periplasm)
   Genes: ACZ0OD_RS00600 [WP_006916579_1]

4. Hydrogen sulfide oxidation (H2SO)
   Hydrogen sulfide + 2 O2 => 2 H+ + Sulfate  (cytosol)

5. Potassium transport in via proton symport (periplasm) (Kt2pp)
   H+ [periplasm] + Potassium [periplasm] => H+ [cytosol] + Potassium [cytosol]
   Genes: WP_006916082.1

6. Manganese (Mn+2) transport out via proton antiport (periplasm) (MN2t3pp)
   Mn2+ [cytosol] + H+ [periplasm] => H+ [cytosol] + Mn2+ [periplasm]
   Genes: WP_040455846.1

7. Ammonia reversible transport (periplasm) (NH4tpp)
   Ammonium [periplasm] <=> Ammonium [cytosol]
   Genes: none (spontaneous)

8. NO transport (diffusion) (NOtpp)
   Nitric oxide [periplasm] <=> Nitric oxide [cytosol]
   Genes: none (spontaneous)

9. O2 transport via diffusion (periplasm) (O2tpp)
   O2 [periplasm] <=> O2 [cytosol]
   Genes: none (spontaneous)

10. Cadmium (Cd+2) transport out via proton antiport (periplasm) (CD2t3pp)
   Cadmium [cytosol] + H+ [periplasm] => H+ [cytosol] + Cadmium [periplasm]
   Genes: WP_040455846.1

11. Cadmium (+2) transport in via permease (no H+) (CD2tpp)
   Cadmium [periplasm] => Cadmium [cytosol]

12. Cobalt (Co+2) ABC transporter (periplasm) (COBALT2abcpp)
   ATP [cytosol] + Co2+ [cytosol] + H2O [cytosol] => ADP [cytosol] + H+ [cytosol] + Phosphate [cytosol] + Co2+ [periplasm]
   Genes: WP_006917571.1

13. Cobalt transport in via permease (no H+) (COBALT2tpp)
   Co2+ [periplasm] => Co2+ [cytosol]

14. Cobalt (Co+2) transport out via proton antiport (periplasm) (COBALT2t3pp)
   Co2+ [cytosol] + H+ [periplasm] => H+ [cytosol] + Co2+ [periplasm]
   Genes: WP_040455846.1

15. Nickle (Ni+2) transport out via proton antiport (periplasm) (NI2t3pp)
   Nickel [cytosol] + H+ [periplasm] => H+ [cytosol] + Nickel [periplasm]
   Genes: WP_040455846.1

16. Nickel (+2) transport in via permease (no H+) (NI2tpp)
   Nickel [periplasm] => Nickel [cytosol]

17. Zinc (Zn+2) ABC transporter, efflux (periplasm) (ZN2abcpp), EC 3.6.3.5
   ATP [cytosol] + H2O [cytosol] + Zinc [cytosol] => ADP [cytosol] + H+ [cytosol] + Phosphate [cytosol] + Zinc [periplasm]
   Genes: WP_006917571.1

18. Zinc transport in via permease (no H+) (ZN2tpp)
   Zinc [periplasm] => Zinc [cytosol]

19. Zinc (Zn+2) transport out via proton antiport (periplasm) (ZN2t3pp)
   Zinc [cytosol] + H+ [periplasm] => H+ [cytosol] + Zinc [periplasm]
   Genes: WP_040455846.1